One subsystem of CP024478 (sDiegoMart/coralme), a genome-scale metabolic model of an organism or community that the file does not name: 3 reactions and 5 genes.
The model file names no subsystems; reactions are grouped by the subsystem or pathway that their identifiers have in BiGG, VMH, KEGG or MetaCyc, so a group may be only a fragment of its pathway.

1. ISC 2Fe 2S Synthesis, EC 2.8.1.7
   2 Fe2+ + IscU scaffold protein + 2 IscS with bound sulfur + 2 Ferredoxin oxided form 2Fe 2S -> 4 H+ + IscU with bound [2Fe-2S] cluster + 2 IscS sulfur acceptor protein + 2 Ferredoxin oxided form 2Fe 2S  (cytosol)
   Genes: G_PA14_14800 and G_PA14_14750 and (G_PA14_14730 or G_PA14_37830) and G_PA14_14740

2. ISC 2Fe 2S Synthesis II, EC 2.8.1.7
   2 Fe2+ + IscU with bound [2Fe-2S] cluster + 2 IscS with bound sulfur + 2 Ferredoxin oxided form 2Fe 2S -> 4 H+ + 2 IscS sulfur acceptor protein + IscU with two bound [2Fe-2S] clusters + 2 Ferredoxin oxided form 2Fe 2S  (cytosol)
   Genes: G_PA14_14800 and G_PA14_14750 and (G_PA14_14730 or G_PA14_37830) and G_PA14_14740

3. ISC 4Fe 4S Reduction
   4 H+ + IscU with two bound [2Fe-2S] clusters + 2 Ferredoxin oxided form 2Fe 2S -> IscU with bound [4Fe-4S] cluster + 2 Ferredoxin oxided form 2Fe 2S  (cytosol)
   Genes: G_PA14_14800 and G_PA14_14740

Genes: G_PA14_14800, G_PA14_14750, G_PA14_14730, G_PA14_37830, G_PA14_14740

Subsystem: Cofactor and Prosthetic Group Biosynthesis, FeS clusters metabolism